One subsystem of 278197.12 (emmamglass/ProbioticsAndWomensHealth), a genome-scale metabolic model of Pediococcus pentosaceus ATCC 25745: 6 reactions and 8 genes.
The model file names no subsystems; reactions are grouped by the subsystem or pathway that their identifiers have in BiGG, VMH, KEGG or MetaCyc, so a group may be only a fragment of its pathway.
Gene identifiers with a prefix, such as ppe:PEPE_0336, appear to be sequence matches in KEGG and can belong to other species.

reaction | equation | compartment | EC | gene rule | PMID
ATP:propanoate phosphotransferase | Propionate + ATP <=> ADP + Propionyl phosphate | cytosol | 2.7.2.1, 2.7.2.15 | ppe:PEPE_0336 or ppe:PEPE_1822 or achr:C2U31_11105 | -
PTAALT-RXN | Propionyl-CoA + Phosphate <=> Propionyl phosphate + CoA | cytosol | 2.3.1.-, 2.3.1.222, 2.3.1.8 | ppe:PEPE_0337 | -
ATP:propanoate adenyltransferase | ATP + Propionate => Propionyladenylate + PPi | cytosol | 6.2.1.1, 6.2.1.17 | lok:Loa_02491 | -
Propionyladenylate:Coa Propionyltransferase | CoA + Propionyladenylate <=> AMP + H+ + Propionyl-CoA | cytosol | 6.2.1.1, 6.2.1.17 | lok:Loa_02491 | -
2-Hydroxybutyrate:NAD+ oxidoreductase | 2-Hydroxybutyrate + NAD <=> NADH + H+ + 2-Oxobutyrate | cytosol | 1.1.1.27 | ppe:PEPE_1554 or ppe:PEPE_0218 | -
Propane-1,3-diol:NAD+ 1-oxidoreductase | Propanal + NADH + H+ <=> Optal + NAD | cytosol | 1.1.1.1, 1.1.1.202 | ppe:PEPE_0276 | -

Genes: ppe:PEPE_0337, ppe:PEPE_0336, ppe:PEPE_1822, achr:C2U31_11105, lok:Loa_02491, ppe:PEPE_1554, ppe:PEPE_0218, ppe:PEPE_0276

Subsystem: Propanoate metabolism